One subsystem of AGORA2 Mycobacterium abscessus 47J26, a genome-scale metabolic model of Mycobacterium abscessus 47J26, version 2.01: 16 reactions and 21 genes.
Reactions are grouped by the subsystem they have in other AGORA2 strains.

reaction | equation | compartment | EC | gene rule | PMID
3-hydroxycinnamate hydroxylase | 3-hydroxycinnamic acid + H+ + NADH + O2 => 2,3-dihydroxicinnamic acid + H2O + NAD+ | cytoplasm | 1.14.13.- | MAB47J26_RS16910 | -
3-(3-hydroxy-phenyl)propionate hydroxylase | 3-(3-hydroxy-phenyl)propionate + H+ + NADH + O2 => 3-(2,3-Dihydroxyphenyl)propanoate + H2O + NAD+ | cytoplasm | 1.14.13.- | MAB47J26_RS16910 | -
3-deoxy-D-arabino-heptulosonate 7-phosphate synthetase | D-Erythrose 4-phosphate + H2O + Phosphoenolpyruvate => 2-Dehydro-3-deoxy-D-arabino-heptonate 7-phosphate + phosphate | cytoplasm | 4.1.2.15 | unknown gene and MAB47J26_RS11145 and unknown gene | -
3-dehydroquinate synthase | 2-Dehydro-3-deoxy-D-arabino-heptonate 7-phosphate => 3-Dehydroquinate + phosphate | cytoplasm | 4.2.3.4 | MAB47J26_RS18215 | -
3-dehydroquinate dehydratase, irreversible | 3-Dehydroquinate => 3-Dehydroshikimate + H2O | cytoplasm | 4.2.1.10 | MAB47J26_RS18210 | -
shikimate dehydrogenase | 3-Dehydroshikimate + H+ + NADPH <=> NADP+ + Shikimate | cytoplasm | 1.1.1.25 | MAB47J26_RS18250 | -
shikimate kinase | ATP + Shikimate => ADP + H+ + Shikimate 5-phosphate | cytoplasm | 2.7.1.71 | 1087483.3.1092_1.peg | -
3-phosphoshikimate 1-carboxyvinyltransferase | Phosphoenolpyruvate + Shikimate 5-phosphate <=> 5-O-(1-Carboxyvinyl)-3-phosphoshikimate + phosphate | cytoplasm | 2.5.1.19 | 1087483.3.327.peg | -
chorismate synthase | 5-O-(1-Carboxyvinyl)-3-phosphoshikimate => chorismate + phosphate | cytoplasm | 4.2.3.5 | 1087483.3.1091_9.peg | -
chorismate mutase | chorismate => Prephenate | cytoplasm | 5.4.99.5 | 1087483.3.3648_10.peg | -
L-arogenate:2-oxoglutarate aminotransferase | L-Arogenate + Oxaloacetate <=> L-aspartate + Prephenate | cytoplasm | 2.6.1.57 | 1087483.3.1271_20.peg or 1087483.3.2729_17.peg or 1087483.3.316_21.peg or 1087483.3.3401_21.peg or 1087483.3.3425_17.peg or 1087483.3.3828_21.peg or 1087483.3.4181_21.peg or 1087483.3.4319_21.peg or 1087483.3.494_21.peg | -
prephenate dehydratase | H+ + Prephenate => CO2 + H2O + keto-phenylpyruvate | cytoplasm | 4.2.1.51 | 1087483.3.3338_13.peg | -
Phenylalanine Transaminase | 2-Oxoglutarate + L-phenylalanine <=> L-glutamate + keto-phenylpyruvate | cytoplasm | 2.6.1.1, 2.6.1.42, 2.6.1.5, 2.6.1.57, 2.6.1.58, 2.6.1.9 | 1087483.3.1271_20.peg or 1087483.3.2729_17.peg or 1087483.3.316_21.peg or 1087483.3.3401_21.peg or 1087483.3.3425_17.peg or 1087483.3.3828_21.peg or 1087483.3.4181_21.peg or 1087483.3.4319_21.peg or 1087483.3.494_21.peg | -
Melilotate 3-monooxygenase | H+ + Melilotate + NADH + O2 => 3-(2,3-Dihydroxyphenyl)propanoate + H2O + NAD+ | cytoplasm | 1.14.13.4 | MAB47J26_RS16910 | -
2-oxopent-4-enoate hydratase | H2O + 2-Oxopent-4-enoate => 4-Hydroxy-2-oxopentanoate | cytoplasm | 4.2.1.80 | MAB47J26_RS00975 | -
4-hydroxy-2-oxopentanoate aldolase | 4-Hydroxy-2-oxopentanoate => Acetaldehyde + Pyruvate | cytoplasm | 4.1.3.39 | MAB47J26_RS00965 | -

Subsystem: Phenylalanine metabolism